# Glycolysis / Gluconeogenesis - Arthrobacter sp. UKPF54-2
KEGG pathway artu00010
Organism: Arthrobacter sp. UKPF54-2 (Prokaryotes > Bacteria > Actinomycetota > Arthrobacter)
The steps and any description are KEGG's general ones. This genome's genes are matched to them by orthology.
Only part of this genome's gene assignments is listed here.
Class: Metabolism > Carbohydrate metabolism

Gluconeogenesis, oxaloacetate => fructose-6P (module M00003, complete in this genome)
Step 1: Oxaloacetate => Phosphoenolpyruvate. GTP + Oxaloacetate <=> GDP + Phosphoenolpyruvate + CO2 (R00431, EC 4.1.1.32). Catalysed by phosphoenolpyruvate carboxykinase (GTP): E7Y32_02940. Alternatively: ITP + Oxaloacetate <=> IDP + Phosphoenolpyruvate + CO2 (R00726, EC 4.1.1.32). Catalysed by phosphoenolpyruvate carboxykinase (GTP): E7Y32_02940.
Step 2: Phosphoenolpyruvate <=> 2-Phospho-D-glycerate. Reaction R00658.
Step 3: 2-Phospho-D-glycerate <=> 3-Phospho-D-glycerate. Reaction R01518.
Step 4: 3-Phospho-D-glycerate <=> 3-Phospho-D-glyceroyl phosphate. Reaction R01512.
Step 5: 3-Phospho-D-glyceroyl phosphate <=> D-Glyceraldehyde 3-phosphate. Reaction R01061 or R01063.
Step 6: D-Glyceraldehyde 3-phosphate <=> Glycerone phosphate. Reaction R01015.
Step 7: Glycerone phosphate + D-Glyceraldehyde 3-phosphate <=> D-Fructose 1,6-bisphosphate. D-Fructose 1,6-bisphosphate <=> Glycerone phosphate + D-Glyceraldehyde 3-phosphate (R01068, EC 4.1.2.13). Catalysed by fructose-bisphosphate aldolase, class II: fbaA (E7Y32_03590).
Step 8: D-Fructose 1,6-bisphosphate => D-Fructose 6-phosphate. D-Fructose 1,6-bisphosphate + H2O <=> D-Fructose 6-phosphate + Orthophosphate (R00762, EC 3.1.3.11). Catalysed by fructose-1,6-bisphosphatase II: glpX (E7Y32_00940).

Pyruvate oxidation, pyruvate => acetyl-CoA (module M00307, complete in this genome)
Step 1: Pyruvate + Thiamin diphosphate => 2-(alpha-Hydroxyethyl)thiamine diphosphate. Pyruvate + Thiamin diphosphate <=> 2-(alpha-Hydroxyethyl)thiamine diphosphate + CO2 (R00014, EC 1.2.4.1). Catalysed by pyruvate dehydrogenase E1 component subunit alpha: pdhA (E7Y32_03635); pyruvate dehydrogenase E1 component subunit beta: E7Y32_03640; pyruvate dehydrogenase E1 component: aceE (E7Y32_11985).
Step 2: 2-(alpha-Hydroxyethyl)thiamine diphosphate + Enzyme N6-(lipoyl)lysine <=> [Dihydrolipoyllysine-residue acetyltransferase] S-acetyldihydrolipoyllysine + Thiamin diphosphate (R03270, EC 1.2.4.1). Catalysed by pyruvate dehydrogenase E1 component subunit alpha: pdhA; pyruvate dehydrogenase E1 component subunit beta: E7Y32_03640; pyruvate dehydrogenase E1 component: aceE.
Step 3: [Dihydrolipoyllysine-residue acetyltransferase] S-acetyldihydrolipoyllysine <=> Acetyl-CoA + Enzyme N6-(dihydrolipoyl)lysine. Acetyl-CoA + Enzyme N6-(dihydrolipoyl)lysine <=> CoA + [Dihydrolipoyllysine-residue acetyltransferase] S-acetyldihydrolipoyllysine (R02569, EC 2.3.1.12). Catalysed by pyruvate dehydrogenase E2 component (dihydrolipoyllysine-residue acetyltransferase): sucB (E7Y32_15010).
* Alternative to steps 1-3: Pyruvate => Acetyl-CoA. Pyruvate + CoA + NAD+ <=> Acetyl-CoA + CO2 + NADH + H+ (R00209, EC 1.2.1.104). Catalysed by pyruvate dehydrogenase E1 component subunit alpha: pdhA; pyruvate dehydrogenase E1 component subunit beta: E7Y32_03640; pyruvate dehydrogenase E1 component: aceE; dihydrolipoyl dehydrogenase: lpdA (E7Y32_15005); pyruvate dehydrogenase E2 component (dihydrolipoyllysine-residue acetyltransferase): sucB.
Step 4: Enzyme N6-(dihydrolipoyl)lysine <=> Enzyme N6-(lipoyl)lysine. Enzyme N6-(dihydrolipoyl)lysine + NAD+ <=> Enzyme N6-(lipoyl)lysine + NADH + H+ (R07618, EC 1.8.1.4). Catalysed by dihydrolipoyl dehydrogenase: lpdA.

Further reactions
* alpha-D-Glucose 6-phosphate <=> D-Fructose 6-phosphate (R13199, EC 5.3.1.9). Catalysed by glucose-6-phosphate isomerase: E7Y32_13905.
* Phosphoenolpyruvate => Pyruvate. ATP + Pyruvate <=> ADP + Phosphoenolpyruvate (R00200, EC 2.7.1.40). Catalysed by pyruvate kinase: pyk (E7Y32_14565).
* alpha-D-Glucose 6-phosphate <=> beta-D-Glucose 6-phosphate (R02739, EC 5.3.1.9). Catalysed by glucose-6-phosphate isomerase: E7Y32_13905.
* alpha-D-Glucose 6-phosphate <=> beta-D-Fructose 6-phosphate (R02740, EC 5.3.1.9). Catalysed by glucose-6-phosphate isomerase: E7Y32_13905.
* Acetaldehyde <=> Acetate. Acetaldehyde + NADP+ + H2O <=> Acetate + NADPH + H+ (R00711, EC 1.2.1.-). Catalysed by aldehyde dehydrogenase: E7Y32_08745.
* Ethanol <=> Acetaldehyde. Ethanol + NAD+ <=> Acetaldehyde + NADH + H+ (R00754, EC 1.1.1.1). Catalysed by alcohol dehydrogenase, propanol-preferring: E7Y32_04115.
* Salicin 6-phosphate => beta-D-Glucose 6-phosphate. Salicin 6-phosphate + H2O <=> Salicyl alcohol + beta-D-Glucose 6-phosphate (R05134, EC 3.2.1.86). Catalysed by 6-phospho-beta-glucosidase: E7Y32_09585.
* Arbutin 6-phosphate => beta-D-Glucose 6-phosphate. Arbutin 6-phosphate + H2O <=> Hydroquinone + beta-D-Glucose 6-phosphate (R05133, EC 3.2.1.86). Catalysed by 6-phospho-beta-glucosidase: E7Y32_09585.

Modules complete in this genome
* Glycolysis, core module involving three-carbon compounds (M00002)
* Gluconeogenesis, oxaloacetate => fructose-6P (M00003)
* Glycolysis (Embden-Meyerhof pathway), glucose => pyruvate (M00001)
* Pyruvate oxidation, pyruvate => acetyl-CoA (M00307)
